One subsystem of AGORA2 Staphylococcus sciuri subsp sciuri Z8, a genome-scale metabolic model of Staphylococcus sciuri subsp sciuri Z8, version 2.01: 161 reactions and 29 genes (part 1 of 2).

- 14-methyl-hexa-decanoyl-ACP + Coenzyme A ⇌ acyl carrier protein + fa12coa,Anteiso-C17:0 CoA Anteisoheptadecanoyl-CoA in the cytosol. 14-methyl-hexa-decanoyl-ACP[acyl-carrier-protein] transferase (EC 2.3.1.180), encoded by g.244081.CDS.1229.
- 2-methylbutanoyl-CoA(4-) + acyl carrier protein ⇌ 2-methylbutanoyl-ACP,2-methylbutyryl-ACP + Coenzyme A in the cytosol. 2-methylbutanoyl-CoA[acyl-carrier-protein] transferase (EC 2.3.1.180), encoded by g.244081.CDS.1229.
- 12-methyl-tetra-decanoyl-ACP + Coenzyme A ⇌ acyl carrier protein + fa4coa,Anteiso-C15:0 CoA Anteisopentadecanoyl-CoA in the cytosol. 12-methyl-tetra-decanoyl-ACP[acyl-carrier-protein] transferase (EC 2.3.1.180), encoded by g.244081.CDS.1229.
- acyl carrier protein + isobutyryl-CoA(4-) ⇌ 2-methylpropionyl-ACP,isobutyryl-ACP + Coenzyme A in the cytosol. 2-methylpropionyl-CoA[acyl-carrier-protein] transferase (EC 2.3.1.180), encoded by g.244081.CDS.1229.
- 14-methyl-pentadecanoyl-ACP + Coenzyme A ⇌ acyl carrier protein + fa6coa,Iso-C16:0 CoA Isohexadecanoyl-CoA in the cytosol. 14-methyl-pentadecanoyl-ACP[acyl-carrier-protein] transferase (EC 2.3.1.180), encoded by g.244081.CDS.1229.
- 15-methyl-hexa-decanoyl-ACP + Coenzyme A ⇌ acyl carrier protein + fa11coa, Iso-C17:0 CoA Isoheptadecanoyl-CoA in the cytosol. 15-methyl-hexa-decanoyl-ACP[acyl-carrier-protein] transferase (EC 2.3.1.180), encoded by g.244081.CDS.1229.
- 13-methyl-tetra-decanoyl-ACP + Coenzyme A ⇌ acyl carrier protein + fa3coa,Iso-C15:0 CoA Isopentadecanoyl-CoA in the cytosol. 13-methyl-tetra-decanoyl-ACP[acyl-carrier-protein] transferase (EC 2.3.1.180), encoded by g.244081.CDS.1229.
- 12-methyl-tridecanoyl-ACP + Coenzyme A ⇌ acyl carrier protein + fa1coa,Iso-C14:0 CoA Isotetradecanoyl-CoA in the cytosol. 12-methyl-tridecanoyl-ACP[acyl-carrier-protein] transferase (EC 2.3.1.180), encoded by g.244081.CDS.1229.
- acyl carrier protein + Isovaleryl-CoA ⇌ 3-methylbutanoyl-ACP,isovaleryl-ACP + Coenzyme A in the cytosol. 3-methylbutanoyl-CoA[acyl-carrier-protein] transferase (EC 2.3.1.180), encoded by g.244081.CDS.1229.
- Coenzyme A + Palmitoyl-ACP (n-C16:0ACP) ⇌ acyl carrier protein + Palmitoyl-CoA (n-C16:0CoA) in the cytosol. hexadecanoyl-ACP[acyl-carrier-protein] transferase (EC 2.3.1.180), encoded by g.244081.CDS.1229.
- Coenzyme A + Octadecanoyl-ACP (n-C18:0ACP) ⇌ acyl carrier protein + Stearoyl-CoA (n-C18:0CoA) in the cytosol. stearyl-ACP[acyl-carrier-protein] transferase (EC 2.3.1.180), encoded by g.244081.CDS.1229.
- Coenzyme A + Myristoyl-ACP (n-C14:0ACP) ⇌ acyl carrier protein + Tetradecanoyl-CoA (n-C14:0CoA) in the cytosol. tetradecanoyl-ACP[acyl-carrier-protein] transferase (EC 2.3.1.180), encoded by g.244081.CDS.1229.
- 1-tetradecanoyl-sn-glycerol 3-phosphate + Tetradecanoyl-CoA (n-C14:0CoA) → Coenzyme A + 1,2-ditetradecanoyl-sn-glycerol 3-phosphate in the cytosol. myristoyl-1-acylglycerol-3-phosphate O-acyltransferase (EC 2.3.1.51), encoded by g.244081.CDS.1661 or g.244081.CDS.802 or g.244081.CDS.1834.
- CTP + proton + 1,2-ditetradecanoyl-sn-glycerol 3-phosphate → CDP-1,2-ditetradecanoylglycerol + Diphosphate in the cytosol. CDP-diacylglycerol synthetase (n-C14:0) (EC 2.7.7.41), encoded by g.244081.CDS.1780 or g.244081.CDS.335.
- CDP-1,2-ditetradecanoylglycerol + Glycerol 3-phosphate → CMP + proton + Phosphatidylglycerophosphate (ditetradecanoyl, n-C14:0) in the cytosol. Phosphatidylglycerol synthase (n-C14:0) (EC 2.7.8.5), encoded by g.244081.CDS.439 or g.244081.CDS.1623.
- 1-octadecanoyl-sn-glycerol 3-phosphate + Stearoyl-CoA (n-C18:0CoA) → Coenzyme A + 1,2-dioctadecanoyl-sn-glycerol 3-phosphate in the cytosol. stearoyl-1-acylglycerol-3-phosphate O-acyltransferase (EC 2.3.1.51), encoded by g.244081.CDS.1661 or g.244081.CDS.1834 or g.244081.CDS.802.
- CTP + proton + 1,2-dioctadecanoyl-sn-glycerol 3-phosphate → CDP-1,2-dioctadecanoylglycerol + Diphosphate in the cytosol. CDP-diacylglycerol synthetase (n-C18:0) (EC 2.7.7.41), encoded by g.244081.CDS.1780 or g.244081.CDS.335.
- CDP-1,2-dioctadecanoylglycerol + Glycerol 3-phosphate → CMP + proton + Phosphatidylglycerophosphate (dioctadecanoyl, n-C18:0) in the cytosol. Phosphatidylglycerol synthase (n-C18:0) (EC 2.7.8.5), encoded by g.244081.CDS.1623 or g.244081.CDS.439.
- Water + Phosphatidylglycerophosphate (dioctadecanoyl, n-C18:0) → Phosphatidylglycerol (dioctadecanoyl, n-C18:0) + hydrogenphosphate in the cytosol. phosphatidylglycerol phosphate phosphatase (n-C18:0) (EC 3.1.3.27), no gene assigned.
- 2 Phosphatidylglycerol (dioctadecanoyl, n-C18:0) ⇌ cardiolipin (tetraoctadecanoyl, n-C18:0) + Glycerol in the cytosol. stearoyl-cardiolipin synthase (EC 2.7.8.-), encoded by g.244081.CDS.598.
- 2 Phosphatidylglycerol (ditetradecanoyl, n-C14:0) ⇌ cardiolipin (tetratetradecanoyl, n-C14:0) + Glycerol in the cytosol. myristoyl-cardiolipin synthase (EC 2.7.8.-), encoded by g.244081.CDS.598.
- 2 Phosphatidylglycerol (dihexadecanoyl, n-C16:0) ⇌ cardiolipin (tetrahexadecanoyl, n-C16:0) + Glycerol in the cytosol. palmitoyl-cardiolipin synthase (EC 2.7.8.-), encoded by g.244081.CDS.598.
- 2 Phosphatidylglycerol (12-methyl-tetradecanoyl, anteiso-C15) ⇌ cardiolipin (12-methyl-tetradecanoyl, anteiso-C15) + Glycerol in the cytosol. anteisopentadecanoyl-cardiolipin synthase (EC 2.7.8.-), encoded by g.244081.CDS.598.
- 2 Phosphatidylglycerol (14-methyl-hexadecanoyl, anteiso-C17) ⇌ cardiolipin (14-methyl-hexadecanoyl, anteiso-C17) + Glycerol in the cytosol. anteisoheptadecanoyl-cardiolipin synthase (EC 2.7.8.-), encoded by g.244081.CDS.598.
- 2 Phosphatidylglycerol (12-methyltridecanoyl, iso-C14) ⇌ cardiolipin (12-methyl-tridecanoyl, iso-C14) + Glycerol in the cytosol. isotetradecanoyl-cardiolipin synthase (EC 2.7.8.-), encoded by g.244081.CDS.598.
- 2 Phosphatidylglycerol (13-methyltetradecanoyl, iso-C15) ⇌ cardiolipin (13-methyl-tetradecanoyl, iso-C15) + Glycerol in the cytosol. isopentadecanoyl-cardiolipin synthase (EC 2.7.8.-), encoded by g.244081.CDS.598.
- 2 Phosphatidylglycerol (14-methylpentadecanoyl, iso-C16) ⇌ cardiolipin (14-methyl-pentadecanoyl, iso-C16) + Glycerol in the cytosol. isohexadecanoyl-cardiolipin synthase (EC 2.7.8.-), encoded by g.244081.CDS.598.
- 2 Phosphatidylglycerol (15-methyl-hexadecanoyl, iso-C17) ⇌ cardiolipin (15-methyl-hexadecanoyl, iso-C17) + Glycerol in the cytosol. isoheptadecanoyl-cardiolipin synthase (EC 2.7.8.-), encoded by g.244081.CDS.598.
- ATP + Glycerol → ADP + Glycerol 3-phosphate + proton in the cytosol. Glycerol Kinase (EC 2.7.1.30), encoded by g.244081.CDS.1089.
- Dodecanoyl-ACP (n-C12:0ACP) + Glycerol 3-phosphate → 1-acyl-sn-glycerol 3-phosphate(2-) + acyl carrier protein in the cytosol. glycerol-3-phosphate acyltransferase (C12:0) (EC 2.3.1.15), encoded by (g.244081.CDS.1152 or g.244081.CDS.1191) and g.244081.CDS.1309.
- 1-acyl-sn-glycerol 3-phosphate(2-) + Dodecanoyl-ACP (n-C12:0ACP) → acyl carrier protein + 1,2-didodecanoyl-sn-glycerol 3-phosphate in the cytosol. 1-tetradecanoyl-sn-glycerol 3-phosphate O-acyltransferase (n-C12:0) (EC 2.3.1.51), encoded by g.244081.CDS.1661 or g.244081.CDS.1834 or g.244081.CDS.802.
- CTP + proton + 1,2-didodecanoyl-sn-glycerol 3-phosphate → CDP-1,2-didodecanoylglycerol + Diphosphate in the cytosol. CDP-diacylglycerol synthetase (n-C12:0) (EC 2.7.7.41), encoded by g.244081.CDS.335 or g.244081.CDS.1780.
- CDP-1,2-didodecanoylglycerol + Glycerol 3-phosphate → CMP + proton + Phosphatidylglycerophosphate (didodecanoyl, n-C12:0) in the cytosol. Phosphatidylglycerol synthase (n-C12:0) (EC 2.7.8.5), encoded by g.244081.CDS.1623 or g.244081.CDS.439.
- 1-acyl-sn-glycerol 3-phosphate(2-) + Water → laurate + Glycerol 3-phosphate + proton in the cytosol. Lysophospholipase L1 (2-acylglycerophosphotidate, n-C12:0) (EC 3.1.1.5), encoded by g.244081.CDS.1455 or g.244081.CDS.1074.
- Glycerol 3-phosphate + Myristoyl-ACP (n-C14:0ACP) → 1-tetradecanoyl-sn-glycerol 3-phosphate + acyl carrier protein in the cytosol. glycerol-3-phosphate acyltransferase (C14:0) (EC 2.3.1.15), encoded by g.244081.CDS.1309 and (g.244081.CDS.1152 or g.244081.CDS.1191).
- 1-tetradecanoyl-sn-glycerol 3-phosphate + Myristoyl-ACP (n-C14:0ACP) → acyl carrier protein + 1,2-ditetradecanoyl-sn-glycerol 3-phosphate in the cytosol. 1-tetradecanoyl-sn-glycerol 3-phosphate O-acyltransferase (n-C14:0) (EC 2.3.1.51), encoded by g.244081.CDS.1661 or g.244081.CDS.1834 or g.244081.CDS.802.
- 1-tetradecanoyl-sn-glycerol 3-phosphate + Water → Glycerol 3-phosphate + proton + tetradecanoate (n-C14:0) in the cytosol. Lysophospholipase L1 (2-acylglycerophosphotidate, n-C14:0) (EC 3.1.1.5), encoded by g.244081.CDS.1455 or g.244081.CDS.1074.
- Glycerol 3-phosphate + cis-tetradec-7-enoyl-[acyl-carrier protein] (n-C14:1) → 1-tetradec-7-enoyl-sn-glycerol 3-phosphate + acyl carrier protein in the cytosol. glycerol-3-phosphate acyltransferase (C14:1) (EC 2.3.1.15), encoded by g.244081.CDS.1309 and (g.244081.CDS.1152 or g.244081.CDS.1191).
- 1-tetradec-7-enoyl-sn-glycerol 3-phosphate + cis-tetradec-7-enoyl-[acyl-carrier protein] (n-C14:1) → acyl carrier protein + 1,2-ditetradec-7-enoyl-sn-glycerol 3-phosphate in the cytosol. 1-tetradec-7-enoyl-sn-glycerol 3-phosphate O-acyltransferase (n-C14:1) (EC 2.3.1.51), encoded by g.244081.CDS.1661 or g.244081.CDS.1834 or g.244081.CDS.802.
- CTP + proton + 1,2-ditetradec-7-enoyl-sn-glycerol 3-phosphate → CDP-1,2-ditetradec-7-enoylglycerol + Diphosphate in the cytosol. CDP-diacylglycerol synthetase (n-C14:1) (EC 2.7.7.41), encoded by g.244081.CDS.335 or g.244081.CDS.1780.
- CDP-1,2-ditetradec-7-enoylglycerol + Glycerol 3-phosphate → CMP + proton + Phosphatidylglycerophosphate (ditetradec-7-enoyl, n-C14:1) in the cytosol. Phosphatidylglycerol synthase (n-C14:1) (EC 2.7.8.5), encoded by g.244081.CDS.439 or g.244081.CDS.1623.
- 1-tetradec-7-enoyl-sn-glycerol 3-phosphate + Water → Glycerol 3-phosphate + proton + tetradecenoate (n-C14:1) in the cytosol. Lysophospholipase L1 (2-acylglycerophosphotidate, n-C14:1) (EC 3.1.1.5), encoded by g.244081.CDS.1455 or g.244081.CDS.1074.
- Glycerol 3-phosphate + Palmitoyl-ACP (n-C16:0ACP) → 1-hexadecanoyl-sn-glycerol 3-phosphate + acyl carrier protein in the cytosol. glycerol-3-phosphate acyltransferase (C16:0) (EC 2.3.1.15), encoded by g.244081.CDS.1309 and (g.244081.CDS.1152 or g.244081.CDS.1191).
- 1-hexadecanoyl-sn-glycerol 3-phosphate + Palmitoyl-CoA (n-C16:0CoA) → Coenzyme A + 1,2-dihexadecanoyl-sn-glycerol 3-phosphate in the cytosol. palmitoyl-1-acylglycerol-3-phosphate O-acyltransferase (EC 2.3.1.51), encoded by g.244081.CDS.1661 or g.244081.CDS.802 or g.244081.CDS.1834.
- CTP + proton + 1,2-dihexadecanoyl-sn-glycerol 3-phosphate → CDP-1,2-dihexadecanoylglycerol + Diphosphate in the cytosol. CDP-diacylglycerol synthetase (n-C16:0) (EC 2.7.7.41), encoded by g.244081.CDS.1780 or g.244081.CDS.335.
- CDP-1,2-dihexadecanoylglycerol + Glycerol 3-phosphate → CMP + proton + Phosphatidylglycerophosphate (dihexadecanoyl, n-C16:0) in the cytosol. Phosphatidylglycerol synthase (n-C16:0) (EC 2.7.8.5), encoded by g.244081.CDS.439 or g.244081.CDS.1623.
- 1-hexadecanoyl-sn-glycerol 3-phosphate + Palmitoyl-ACP (n-C16:0ACP) → acyl carrier protein + 1,2-dihexadecanoyl-sn-glycerol 3-phosphate in the cytosol. 1-hexadecanoyl-sn-glycerol 3-phosphate O-acyltransferase (n-C16:0) (EC 2.3.1.51), encoded by g.244081.CDS.802 or g.244081.CDS.1834 or g.244081.CDS.1661.
- 1-hexadecanoyl-sn-glycerol 3-phosphate + Water → Glycerol 3-phosphate + proton + Hexadecanoate (n-C16:0) in the cytosol. Lysophospholipase L1 (2-acylglycerophosphotidate, n-C16:0) (EC 3.1.1.5), encoded by g.244081.CDS.1074 or g.244081.CDS.1455.
- Glycerol 3-phosphate + cis-hexadec-9-enoyl-[acyl-carrier protein] (n-C16:1) → 1-hexadec-9-enoyl-sn-glycerol 3-phosphate + acyl carrier protein in the cytosol. glycerol-3-phosphate acyltransferase (C16:1) (EC 2.3.1.15), encoded by g.244081.CDS.1309 and (g.244081.CDS.1152 or g.244081.CDS.1191).
- 1-hexadec-9-enoyl-sn-glycerol 3-phosphate + cis-hexadec-9-enoyl-[acyl-carrier protein] (n-C16:1) → acyl carrier protein + 1,2-dihexadec-9-enoyl-sn-glycerol 3-phosphate in the cytosol. 1-hexadec-7-enoyl-sn-glycerol 3-phosphate O-acyltransferase (n-C16:1) (EC 2.3.1.51), encoded by g.244081.CDS.1834 or g.244081.CDS.802 or g.244081.CDS.1661.
- CTP + proton + 1,2-dihexadec-9-enoyl-sn-glycerol 3-phosphate → CDP-1,2-dihexadec-9-enoylglycerol + Diphosphate in the cytosol. CDP-diacylglycerol synthetase (n-C16:1) (EC 2.7.7.41), encoded by g.244081.CDS.335 or g.244081.CDS.1780.
- CDP-1,2-dihexadec-9-enoylglycerol + Glycerol 3-phosphate → CMP + proton + Phosphatidylglycerophosphate (dihexadec-9-enoyl, n-C16:1) in the cytosol. Phosphatidylglycerol synthase (n-C16:1) (EC 2.7.8.5), encoded by g.244081.CDS.1623 or g.244081.CDS.439.
- 1-hexadec-9-enoyl-sn-glycerol 3-phosphate + Water → Glycerol 3-phosphate + proton + Hexadecenoate (n-C16:1) in the cytosol. Lysophospholipase L1 (2-acylglycerophosphotidate, n-C16:1) (EC 3.1.1.5), encoded by g.244081.CDS.1455 or g.244081.CDS.1074.
- Glycerol 3-phosphate + Octadecanoyl-ACP (n-C18:0ACP) → 1-octadecanoyl-sn-glycerol 3-phosphate + acyl carrier protein in the cytosol. glycerol-3-phosphate acyltransferase (C18:0) (EC 2.3.1.15), encoded by (g.244081.CDS.1191 or g.244081.CDS.1152) and g.244081.CDS.1309.
- 1-octadecanoyl-sn-glycerol 3-phosphate + Octadecanoyl-ACP (n-C18:0ACP) → acyl carrier protein + 1,2-dioctadecanoyl-sn-glycerol 3-phosphate in the cytosol. 1-octadecanoyl-sn-glycerol 3-phosphate O-acyltransferase (n-C18:0) (EC 2.3.1.51), encoded by g.244081.CDS.1661 or g.244081.CDS.1834 or g.244081.CDS.802.
- 1-octadecanoyl-sn-glycerol 3-phosphate + Water → Glycerol 3-phosphate + proton + octadecanoate (n-C18:0) in the cytosol. Lysophospholipase L1 (2-acylglycerophosphotidate, n-C18:0) (EC 3.1.1.5), encoded by g.244081.CDS.1074 or g.244081.CDS.1455.
- Glycerol 3-phosphate + cis-octadec-11-enoyl-[acyl-carrier protein] (n-C18:1) → 1-octadec-11-enoyl-sn-glycerol 3-phosphate + acyl carrier protein in the cytosol. glycerol-3-phosphate acyltransferase (C18:1) (EC 2.3.1.15), encoded by g.244081.CDS.1309 and (g.244081.CDS.1191 or g.244081.CDS.1152).
- 1-octadec-11-enoyl-sn-glycerol 3-phosphate + cis-octadec-11-enoyl-[acyl-carrier protein] (n-C18:1) → acyl carrier protein + 1,2-dioctadec-11-enoyl-sn-glycerol 3-phosphate in the cytosol. 1-octadec-7-enoyl-sn-glycerol 3-phosphate O-acyltransferase (n-C18:1) (EC 2.3.1.51), encoded by g.244081.CDS.1834 or g.244081.CDS.802 or g.244081.CDS.1661.
- CTP + proton + 1,2-dioctadec-11-enoyl-sn-glycerol 3-phosphate → CDP-1,2-dioctadec-11-enoylglycerol + Diphosphate in the cytosol. CDP-diacylglycerol synthetase (n-C18:1) (EC 2.7.7.41), encoded by g.244081.CDS.1780 or g.244081.CDS.335.
- CDP-1,2-dioctadec-11-enoylglycerol + Glycerol 3-phosphate → CMP + proton + Phosphatidylglycerophosphate (dioctadec-11-enoyl, n-C18:1) in the cytosol. Phosphatidylglycerol synthase (n-C18:1) (EC 2.7.8.5), encoded by g.244081.CDS.1623 or g.244081.CDS.439.
- 1-octadec-11-enoyl-sn-glycerol 3-phosphate + Water → Glycerol 3-phosphate + proton + octadecenoate (n-C18:1) in the cytosol. Lysophospholipase L1 (2-acylglycerophosphotidate, n-C18:1) (EC 3.1.1.5), encoded by g.244081.CDS.1074 or g.244081.CDS.1455.
- fa4coa,Anteiso-C15:0 CoA Anteisopentadecanoyl-CoA + Glycerol 3-phosphate + proton → 1-anteisopentadecanoyl-sn-glycerol 3-phosphate (12-methyl-tetradecanoyl, anteiso-C15) + Coenzyme A in the cytosol. anteisopentadecanoyl-glycerol-3-phosphate O-acyltransferase (EC 2.3.1.15), encoded by g.244081.CDS.1309 and (g.244081.CDS.1191 or g.244081.CDS.1152).
- 1-anteisopentadecanoyl-sn-glycerol 3-phosphate (12-methyl-tetradecanoyl, anteiso-C15) + fa4coa,Anteiso-C15:0 CoA Anteisopentadecanoyl-CoA → Coenzyme A + proton + 1,2-dianteisopentadecanoyl-sn-glycerol 3-phosphate (12-methyl-tetradecanoyl, anteiso-C15) in the cytosol. anteisopentadecanoyl-1-acylglycerol-3-phosphate O-acyltransferase (EC 2.3.1.51), encoded by g.244081.CDS.1661 or g.244081.CDS.802 or g.244081.CDS.1834.
- CTP + proton + 1,2-dianteisopentadecanoyl-sn-glycerol 3-phosphate (12-methyl-tetradecanoyl, anteiso-C15) → CDP-1,2-dianteisopentadecanoylglycerol (12-methyl-tetradecanoyl, anteiso-C15) + Diphosphate in the cytosol. anteisopentadecanoyl-phosphatidate cytidylyltransferase (EC 2.7.7.41), encoded by g.244081.CDS.1780 or g.244081.CDS.335.
- CDP-1,2-dianteisopentadecanoylglycerol (12-methyl-tetradecanoyl, anteiso-C15) + Glycerol 3-phosphate → CMP + proton + Phosphatidylglycerophosphate (12-methyl-tetradecanoyl, anteiso-C15) in the cytosol. anteisopentadecanoyl-CDPdiacylglycerolsn-glycerol-3-phosphate 3-phosphatidyltransferase (EC 2.7.8.5), encoded by g.244081.CDS.439 or g.244081.CDS.1623.
- fa12coa,Anteiso-C17:0 CoA Anteisoheptadecanoyl-CoA + Glycerol 3-phosphate → 1-anteisoheptadecanoyl-sn-glycerol 3-phosphate (14-methyl-hexadecanoyl, anteiso-C17) + Coenzyme A in the cytosol. anteisoheptadecanoyl-glycerol-3-phosphate O-acyltransferase (EC 2.3.1.15), encoded by (g.244081.CDS.1152 or g.244081.CDS.1191) and g.244081.CDS.1309.
- 1-anteisoheptadecanoyl-sn-glycerol 3-phosphate (14-methyl-hexadecanoyl, anteiso-C17) + fa12coa,Anteiso-C17:0 CoA Anteisoheptadecanoyl-CoA → Coenzyme A + 1,2-dianteisoheptadecanoyl-sn-glycerol 3-phosphate (14-methyl-hexadecanoyl, anteiso-C17) in the cytosol. anteisoheptadecanoyl-1-acylglycerol-3-phosphate O-acyltransferase (EC 2.3.1.51), encoded by g.244081.CDS.1661 or g.244081.CDS.802 or g.244081.CDS.1834.
- CTP + proton + 1,2-dianteisoheptadecanoyl-sn-glycerol 3-phosphate (14-methyl-hexadecanoyl, anteiso-C17) → CDP-1,2-dianteisoheptadecanoylglycerol (14-methyl-hexadecanoyl, anteiso-C17) + Diphosphate in the cytosol. anteisoheptadecanoyl-phosphatidate cytidylyltransferase (EC 2.7.7.41), encoded by g.244081.CDS.335 or g.244081.CDS.1780.
- CDP-1,2-dianteisoheptadecanoylglycerol (14-methyl-hexadecanoyl, anteiso-C17) + Glycerol 3-phosphate → CMP + proton + Phosphatidylglycerophosphate (14-methyl-hexadecanoyl, anteiso-C17) in the cytosol. anteisoheptadecanoyl-CDPdiacylglycerolsn-glycerol-3-phosphate 3-phosphatidyltransferase (EC 2.7.8.5), encoded by g.244081.CDS.1623 or g.244081.CDS.439.
- Water + Phosphatidylglycerophosphate (14-methyl-hexadecanoyl, anteiso-C17) → Phosphatidylglycerol (14-methyl-hexadecanoyl, anteiso-C17) + hydrogenphosphate in the cytosol. anteisoheptadecanoyl-Phosphatidylglycerophosphate phosphohydrolase (EC 3.1.3.27), no gene assigned.
- CDP-1,2-dianteisoheptadecanoylglycerol (14-methyl-hexadecanoyl, anteiso-C17) + L-serine → CMP + proton + Phosphatidylserine (14-methyl-hexadecanoyl, anteiso-C17) in the cytosol. anteisoheptadecanoyl-CDPdiacylglycerol-serine O-phosphatidyltransferase (EC 2.7.8.8), no gene assigned.
- proton + Phosphatidylserine (14-methyl-hexadecanoyl, anteiso-C17) → Carbon dioxide + Phosphatidylethanolamine (14-methyl-hexadecanoyl, anteiso-C17) in the cytosol. anteisoheptadecanoyl-phosphatidylserine decarboxylase (EC 4.1.1.65), no gene assigned.
- Water + 1,2-dianteisoheptadecanoyl-sn-glycerol 3-phosphate (14-methyl-hexadecanoyl, anteiso-C17) → 1,2-Dianteisoheptadecanoyl-sn-glycerol + hydrogenphosphate in the cytosol. anteisoheptadecanoyl-phosphatidic acid phosphatase (EC 3.1.3.4), no gene assigned.
- 1,2-Dianteisoheptadecanoyl-sn-glycerol + UDPglucose ⇌ proton + Monoglucosyl-1,2 dianteisoheptadecanoylglycerol + UDP in the cytosol. anteisoheptadecanoyl-UDP-glucosyltransferase (monoglucosyl), encoded by g.244081.CDS.1694.
- Monoglucosyl-1,2 dianteisoheptadecanoylglycerol + UDPglucose ⇌ Diglucosyl-1,2 dianteisoheptadecanoylglycerol + proton + UDP in the cytosol. anteisoheptadecanoyl-UDP-glucosyltransferase (diglucosyl), encoded by g.244081.CDS.1694.
- 1,2-Dianteisoheptadecanoyl-sn-glycerol + ATP → ADP + proton + 1,2-dianteisoheptadecanoyl-sn-glycerol 3-phosphate (14-methyl-hexadecanoyl, anteiso-C17) in the cytosol. anteisoheptadecanoyl-Diacylglycerol kinase (EC 2.7.1.107), encoded by g.244081.CDS.403.
- Glycerol 3-phosphate + proton + fa1coa,Iso-C14:0 CoA Isotetradecanoyl-CoA → 1-isotetradecanoyl-sn-glycerol 3-phosphate (12-methyl-tridecanoyl, iso-C14) + Coenzyme A in the cytosol. isotetradecanoyl-glycerol-3-phosphate O-acyltransferase (EC 2.3.1.15), encoded by (g.244081.CDS.1152 or g.244081.CDS.1191) and g.244081.CDS.1309.
- 1-isotetradecanoyl-sn-glycerol 3-phosphate (12-methyl-tridecanoyl, iso-C14) + fa1coa,Iso-C14:0 CoA Isotetradecanoyl-CoA → Coenzyme A + proton + 1,2-diisotetradecanoyl-sn-glycerol 3-phosphate (12-methyl-tridecanoyl, iso-C14) in the cytosol. isotetradecanoyl-1-acylglycerol-3-phosphate O-acyltransferase (EC 2.3.1.51), encoded by g.244081.CDS.1661 or g.244081.CDS.802 or g.244081.CDS.1834.
- CTP + proton + 1,2-diisotetradecanoyl-sn-glycerol 3-phosphate (12-methyl-tridecanoyl, iso-C14) → CDP-1,2-diisotetradecanoylglycerol (12-methyl-tridecanoyl, iso-C14) + Diphosphate in the cytosol. isotetradecanoyl-phosphatidate cytidylyltransferase (EC 2.7.7.41), encoded by g.244081.CDS.335 or g.244081.CDS.1780.
- CDP-1,2-diisotetradecanoylglycerol (12-methyl-tridecanoyl, iso-C14) + Glycerol 3-phosphate → CMP + proton + Phosphatidylglycerophosphate (12-methyltridecanoyl, iso-C14) in the cytosol. isotetradecanoyl-CDPdiacylglycerolsn-glycerol-3-phosphate 3-phosphatidyltransferase (EC 2.7.8.5), encoded by g.244081.CDS.1623 or g.244081.CDS.439.

Subsystem: Glycerophospholipid metabolism